AGORA2 Klebsiella pneumoniae VAKPC280: Steroid metabolism
Organism: Klebsiella pneumoniae VAKPC280
5 reactions and 9 genes.
Reactions are grouped by the subsystem they have in other AGORA2 strains.

- Acetyl-CoA + cortisol ⇌ CoA + Hydrocortisone acetate in the cytoplasm. Acetyl-CoA:cortisol O-acetyltransferase, encoded by WP_002922426.1.
- 25(S)-trihydroxycoprostanoyl-CoA + NAD+ ⇌ 3a,7a-Dihydroxy-5b-24-oxocholestanoyl-CoA + H+ + NADH in the cytoplasm. 3alpha,7alpha,24-trihydroxy-5beta-cholestanoyl-CoA oxidoreductase (NAD), encoded by HK41_RS00180 or HK41_RS11045 or WP_071526697.1 or HK41_RS12010.
- H2O + cholesterol ester ⇌ R total 2 position + cholesterol + H+ in the cytoplasm. cholesterol ester acylhydrolase, encoded by WP_002914112.1.
- 11-deoxycorticosterone ⇌ 20-Hydroxy-3-oxopregn-4-en-21-al in the cytoplasm. 11-Deoxycorticosterone ketol-isomerase, encoded by WP_002915510.1 or HK41_RS18200.
- 3beta-hydroxyandrost-5-en-17-one 3-sulfate(1-) + H2O → 3beta-hydroxyandrost-5-en-17-one + H+ + sulfate in the cytoplasm. Steryl-Sulfatase (EC 3.1.6.2), encoded by HK41_RS12675.

Genes: WP_002922426.1, HK41_RS00180, HK41_RS11045, WP_071526697.1, HK41_RS12010, WP_002914112.1, WP_002915510.1, HK41_RS18200, HK41_RS12675